bin95.mdl (vicru93/Community-scale-metabolic-modelling-in-AD): Cofactor and Prosthetic Group Biosynthesis
Organism: an organism or community that the file does not name
4 reactions.
The model file names no subsystems; reactions are grouped by the subsystem or pathway that their identifiers have in BiGG, VMH, KEGG or MetaCyc, so a group may be only a fragment of its pathway.

- 2-Octaprenyl-6-methoxyphenol + 3 H2O + 2 ATP + NAD => 2-Octaprenyl-6-methoxy-1,4-benzoquinol + NADH + 2 ADP + 2 Phosphate + 3 H+ in the cytosol. 2-octaprenyl-6-methoxyphenol hydroxylase (anaerobic), no gene assigned.
- 2-C-methyl-D-erythritol2-4-cyclodiphosphate + NADH + H+ => 1-Hydroxy-2-methyl-2-butenyl 4-diphosphate + H2O + NAD in the cytosol. 2C-methyl-D-erythritol 2,4 cyclodiphosphate dehydratase, no gene assigned.
- ProtoporphyrinogenIX + 3 Fumarate => 3 Succinate + Protoporphyrin in the cytosol. protoporphyrinogen oxidase (anaerobic) (EC 1.3.3.4), no gene assigned.
- 0.5 O2 + 2-Octaprenyl3-methyl-6-methoxy- 1,4-benzoquinol => 2-Octaprenyl-3-methyl-5-hydroxy-6-methoxy-1,4-benzoquinol in the cytosol. 2-Octaprenyl-3-methyl-6-methoxy-1,4-benzoquinol hydroxylase, no gene assigned.